Amino acids and related molecules in an organism or community that the file does not name
Subsystem of ML_bin_9_pep (JianfengLiu1/Biohydrogen_GEMs_iMeta), a genome-scale metabolic model of an organism or community that the file does not name. It holds 7 reactions and 6 genes.
The model file names no subsystems; reactions are grouped by the subsystem or pathway that their identifiers have in BiGG, VMH, KEGG or MetaCyc, so a group may be only a fragment of its pathway.

reaction | equation | compartment | EC | gene rule | PMID
Imidazole glycerol 3 phosphate synthase | L-Glutamine + 5-[(5-phospho-1-deoxyribulos-1-ylamino)methylideneamino]-1-(5-phosphoribosyl)imidazole-4-carboxamide → 5-Amino-1-(5-Phospho-D-ribosyl)imidazole-4-carboxamide + D-erythro-1-(Imidazol-4-yl)glycerol 3-phosphate + L-Glutamate + H+ | cytosol | 2.4.2.-, 4.1.3.- | ML_bin_9_GM000734 | -
Imidazoleglycerol phosphate dehydratase | D-erythro-1-(Imidazol-4-yl)glycerol 3-phosphate → H2O + 3-(Imidazol-4-yl)-2-oxopropyl phosphate | cytosol | 4.2.1.19 | ML_bin_9_GM000737 | -
Ornithine transacetylase | N2-Acetyl-L-ornithine + L-Glutamate ⇌ N-Acetyl-L-glutamate + L Ornithine | cytosol | 2.3.1.35 | ML_bin_9_GM001156 | -
Ornithine carbamoyltransferase | Carbamoyl phosphate + L Ornithine ⇌ L-Citrulline + H+ + Phosphate | cytosol | 2.1.3.3 | ML_bin_9_GM001718 | -
Phosphoribosyl AMP cyclohydrolase | H2O + 1-(5-Phosphoribosyl)-AMP → 1-(5-Phosphoribosyl)-5-[(5-phosphoribosylamino)methylideneamino]imidazole-4-carboxamide | cytosol | 3.5.4.19 | ML_bin_9_GM000733 | -
L methionine S oxide reductase  trdrd | L Methionine S oxide + Reduced thioredoxin → H2O + L-Methionine + Oxidized thioredoxin | cytosol | 1.8.4.13, 1.8.4.14 | ML_bin_9_GM001632 | -
L methionine S oxide reductase  H2O2 | Hydrogen peroxide + L-Methionine → H2O + L Methionine S oxide | cytosol | - | ML_bin_9_GM001632 | -